One subsystem of lane821s003042_shovill (franciscozorrilla/soil_auxo), a genome-scale metabolic model of an organism or community that the file does not name: 9 reactions and 1 gene.
The model file names no subsystems; reactions are grouped by the subsystem or pathway that their identifiers have in BiGG, VMH, KEGG or MetaCyc, so a group may be only a fragment of its pathway.

1. Aminopeptidase
   Gly asn L + H2O ⇌ L-Asparagine + Glycine  (cytosol)

2. Aminopeptidase
   Gly asp L + H2O ⇌ L-Aspartate + Glycine  (cytosol)

3. Aminopeptidase
   Ala L asp L + H2O ⇌ L-Alanine + L-Aspartate  (cytosol)

4. L-alanine dehydrogenase, EC 1.4.1.1
   L-Alanine + H2O + NAD+ → H+ + NADH + Ammonium + Pyruvate  (cytosol)
   Genes: contig00001_2288

5. Aminopeptidase
   H2O + H+ + Met L ala L C8H16N2O3S ⇌ L-Alanine + L-Methionine  (cytosol)

6. Aminopeptidase
   Ala L glu L + H2O ⇌ L-Alanine + L-Glutamate  (cytosol)

7. Aminopeptidase
   Gly glu L + H2O ⇌ L-Glutamate + Glycine  (cytosol)

8. Aminopeptidase
   Gly pro L C7H12N2O3 + H2O → Glycine + H+ + L-Proline  (cytosol)

9. Phospho-threonine phosphatase
   H2O + L-Threonine O-3-phosphate ⇌ Phosphate + L-Threonine  (cytosol)

Subsystem: Amino Acid Metabolism